SGB_008 (petemeng/metagenomics-best-practices): purine deoxyribonucleosides salvage
Organism: an organism or community that the file does not name
12 reactions and 1 gene.
The model file names no subsystems; reactions are grouped by the subsystem or pathway that their identifiers have in BiGG, VMH, KEGG or MetaCyc, so a group may be only a fragment of its pathway.

reaction | equation | compartment | EC | gene rule | PMID
ATP:2'-deoxy-5-hydroxymethylcytidine-5'-diphosphate phosphotransferase | ATP + 2'-Deoxy-5-hydroxymethylcytidine-5'-diphosphate <-> ADP + 2'-Deoxy-5-hydroxymethylcytidine-5'-triphosphate | cytosol | 2.7.4.6 | SGB_008__k141_7875_3 | -
ATP:UDP phosphotransferase | ATP + UDP <-> ADP + UTP | cytosol | 2.7.4.6 | SGB_008__k141_7875_3 | -
ATP:GDP phosphotransferase | ATP + GDP <-> ADP + GTP | cytosol | 2.7.4.6 | SGB_008__k141_7875_3 | -
ATP:nucleoside-diphosphate phosphotransferase | ATP + NDP <-> ADP + NTP | cytosol | 2.7.4.6 | SGB_008__k141_7875_3 | -
ATP:CDP phosphotransferase | ATP + CDP <-> ADP + CTP | cytosol | 2.7.4.6 | SGB_008__k141_7875_3 | -
ATP:IDP phosphotransferase | ATP + IDP <-> ADP + ITP | cytosol | 2.7.4.6 | SGB_008__k141_7875_3 | -
ATP:dADP phosphotransferase | ATP + dADP <-> ADP + dATP | cytosol | 2.7.4.6 | SGB_008__k141_7875_3 | -
ATP:dGDP phosphotransferase | ATP + dGDP <-> ADP + dGTP | cytosol | 2.7.4.6 | SGB_008__k141_7875_3 | -
ATP:dTDP phosphotransferase | ATP + dTDP <-> ADP + TTP | cytosol | 2.7.4.6 | SGB_008__k141_7875_3 | -
ATP:dCDP phosphotransferase | ATP + dCDP <-> ADP + dCTP | cytosol | 2.7.4.6 | SGB_008__k141_7875_3 | -
ATP:dUDP phosphotransferase | ATP + dUDP <-> ADP + dUTP | cytosol | 2.7.4.6 | SGB_008__k141_7875_3 | -
ATP:dIDP phosphotransferase | ATP + dIDP <-> ADP + dITP | cytosol | 2.7.4.6 | SGB_008__k141_7875_3 | -